One subsystem of Legionella pneumophila subsp. pneumophila str. Philadelphia 1 SEED model (ModelSEED/ProjectNotebooks), a genome-scale metabolic model of Legionella pneumophila subsp. pneumophila str. Philadelphia 1: 9 reactions and 7 genes.

- H2O + 3-Methyl-2-oxobutanoate + 5-10-Methylenetetrahydrofolate <=> Tetrahydrofolate + 2-Dehydropantoate in the cytosol. 5,10-Methylenetetrahydrofolate:3-methyl-2-oxobutanoate (EC 2.1.2.11), encoded by peg.2611.
- L-Aspartate + H+ => CO2 + beta-Alanine in the cytosol. L-Aspartate 1-carboxy-lyase (EC 4.1.1.11), encoded by peg.2867.
- ATP + beta-Alanine + Pantoate => PPi + AMP + PAN in the cytosol. (R)-Pantoate:beta-alanine ligase (AMP-forming) (EC 6.3.2.1), encoded by peg.2612.
- ATP + PAN <=> ADP + 4-phosphopantothenate in the cytosol. ATP:pantothenate 4'-phosphotransferase (EC 2.7.1.33), encoded by peg.1762.
- ATP + L-Cysteine + 4-phosphopantothenate => PPi + AMP + (R)-4'-Phosphopantothenoyl-L-cysteine in the cytosol. (R)-4'-Phosphopantothenate:L-cysteine ligase (EC 6.3.2.5), encoded by peg.2440.
- H+ + (R)-4'-Phosphopantothenoyl-L-cysteine => CO2 + Phosphopantetheine in the cytosol. N-[(R)-4'-Phosphopantothenoyl]-L-cysteine carboxy-lyase (EC 4.1.1.36), encoded by peg.2440.
- ATP + Phosphopantetheine <=> PPi + Dephospho-CoA in the cytosol. ATP:pantetheine-4'-phosphate adenylyltransferase (EC 2.7.7.3), encoded by peg.2190.
- ATP + Dephospho-CoA => ADP + CoA in the cytosol. ATP:dephospho-CoA 3'-phosphotransferase (EC 2.7.1.24), encoded by peg.283.
- CTP + L-Cysteine + 4-phosphopantothenate => PPi + CMP + (R)-4'-Phosphopantothenoyl-L-cysteine in the cytosol. phosphopantothenate-cysteine ligase (EC 6.3.2.5), encoded by peg.2440.

Genes: peg.2612, peg.1762, peg.2611, peg.283, peg.2440, peg.2190, peg.2867

Subsystem: Coenzyme A Biosynthesis